iJN1463_naringeninB12 (ivanmm25/FLYCOP_tools), a genome-scale metabolic model of Pseudomonas putida KT2440: subsystems with one or two reactions
The model file names no subsystems; reactions are grouped by the subsystem or pathway that their identifiers have in BiGG, VMH, KEGG or MetaCyc, so a group may be only a fragment of its pathway.

- Acetamide + H2O -> Acetate + Ammonium in the cytosol. Amidase (EC 3.5.1.4), encoded by PP_3846.
- Choline + NAD+ -> Betaine aldehyde + H+ + NADH in the cytosol. Choline dehydrogenase (EC 1.1.1, 1.1.1.1), encoded by PP_5064.
Subsystem: Other Amino Acid Metabolism

- L-Carnosine + H2O -> Beta-Alanine + L-Histidine in the cytosol. Nalpha-(beta-alanyl)-L-histidine hydrolase IR, encoded by PP_3844 or PP_0203.
- Beta-Alanine + Pyruvate <-> L-Alanine + Malonate semialdehyde in the cytosol. B alanine pyruvate aminotransferase (EC 2.6.1.18), encoded by PP_0596.
Subsystem: beta-Alanine metabolism

- 2 Hydrogen peroxide -> 2 H2O + O2 in the cytosol. Catalase (EC 1.11.1.21, 1.11.1.6), encoded by PP_0115 or PP_3668.
- 2 H+ + 2 Superoxide anion -> Hydrogen peroxide + O2 in the cytosol. Superoxide dismutase (EC 1.15.1.1), encoded by PP_0915 or PP_0946.
Subsystem: ROS Detoxification

- Hydrogen cyanide + Thiosulfate -> H+ + Sulfite + Thiocyanate in the cytosol. Cyanide sulfurtransferase (EC 2.8.1.1), encoded by PP_0398 or PP_4907 or PP_5118.
Subsystem: Sulfite metabolism

- Dihydroneopterin -> 2 Amino 4 hydroxy 6 hydroxymethyl 7 8 dihydropteridine + Glycolaldehyde in the cytosol. Dihydroneopterin aldolase, encoded by PP_0392.
- 4-Aminobenzoate + 2 Amino 4 hydroxy 6 hydroxymethyl 7 8 dihydropteridine -> Dihydropteroate + H2O in the cytosol. Dihydropteroate synthase, encoded by PP_4717.
Subsystem: Folate biosynthesis

- 2 Formaldehyde + H2O <-> Formate + H+ + Methanol in the cytosol. Formaldehyde dismutase, encoded by PP_0328.
Subsystem: Formaldehyde Metabolism

- Formate + NAD+ -> CO2 + NADH in the cytosol. Formate dehydrogenase (EC 1.2.1.2), encoded by (PP_2183 and PP_2184 and PP_2185 and PP_2186) or (PP_0489 and PP_0490 and PP_0491 and PP_0492).
Subsystem: Methane metabolism

- D-Glyceraldehyde + H2O + NAD+ <-> 2 H+ + (R)-Glycerate + NADH in the cytosol. D-Glyceraldehyde dehydrogenase (EC 1.2.1.3), encoded by PP_0545 or PP_2694.
Subsystem: Glycerolipid metabolism

- Guanosine + H2O -> Guanine + D-Ribose in the cytosol. Ribosylpyrimidine nucleosidase (EC 3.2.2.1, 3.2.2.8), encoded by PP_2460.
- DGDP + H+ + Phosphoenolpyruvate -> DGTP + Pyruvate in the cytosol. DGTP:pyruvate 2-O-phosphotransferase, cytosol (EC 2.7.1.40), encoded by PP_1362 or PP_4301.
Subsystem: Purine metabolism

- 2 Reduced glutathione + Hydrogen peroxide -> Oxidized glutathione + 2 H2O in the cytosol. Glutathione peridoxase (EC 1.11.1.9), encoded by PP_1874 or PP_1686 or PP_0777.
- 5-Oxoproline + ATP + 2 H2O -> ADP + L-Glutamate + H+ + Phosphate in the cytosol. 5-Oxoproline amidohydrolase (ATP-hydrolysing) (ir) (EC 3.5.2.9), encoded by PP_3515 and PP_3514.
Subsystem: Glutathione metabolism

- Hydroxymethylglutaryl CoA -> Acetoacetate + Acetyl-CoA in the cytosol. Hydroxymethylglutaryl-CoA lyase (EC 4.1.3.4), encoded by PP_3540.
Subsystem: Terpenoid backbone biosynthesis

- 5 H+ + 3 O2 + 3 NADPH + Protoheme -> Biliverdin cytosol + Carbon monoxide + Fe2+ + 3 H2O + 3 NADP+ in the cytosol. Heme oxygenase 1 (EC 1.14.99.3), encoded by PP_1005 or PP_2582.
Subsystem: Heme Degradation

- 5-Methylcytosine + H+ + H2O -> Ammonium + Thymine in the cytosol. 5-Methylcytosine aminohydrolase (EC 3.5.4.1), encoded by PP_3189.
- ATP + Ammonium + UTP -> ADP + CTP + 2 H+ + Phosphate in the cytosol. CTP synthase  NH3 (EC 6.3.4.2), encoded by PP_1610.
Subsystem: Nucleotide Metabolism

- CoA + Malonate semialdehyde + NAD+ -> Acetyl-CoA + CO2 + NADH in the cytosol. Methylmalonate-semialdehyde dehydrogenase (malonic semialdehyde) (EC 1.2.1, 1.2.1.18, 1.2.1.27), encoded by PP_0597.
Subsystem: Inositol Metabolism

- Acetoacetate + Succinyl-CoA -> Acetoacetyl-CoA + Succinate in the cytosol. 3-oxoacid CoA-transferase (Succinyl-CoA: acetoacetate) (EC 2.8.3.5), encoded by PP_3122 and PP_3123.
Subsystem: Central Metabolism

- Phenylacetic acid [extracellular space] <-> Phenylacetic acid [periplasm]. Phenylacetic acid transport via outer membrane porin, encoded by PP_3271.
Subsystem: Aromatic Acid Breakdown

- H+ + Precorrin 8 -> Hydrogenobyrinate in the cytosol. Precorrin-8X methylmutase (EC 5.4.99.61), encoded by PP_4828.
- S-Adenosyl-L-methionine + H2O + Precorrin 5 -> Acetate + S-Adenosyl-L-homocysteine + H+ + Precorrin 6A in the cytosol. Precorrin 5 <=> Precorrin 6X (EC 2.1.1.152), encoded by PP_3763.
Subsystem: Cofactor biosynthesis: Vitamin B12

- H+ + Lipoamide + Pyruvate -> S-Acetyldihydrolipoamide + CO2 in the cytosol. Pyruvate dehydrogenase (lipoamide) (EC 1.2.4.1), encoded by PP_0339.
- S-Acetyldihydrolipoamide + CoA <-> Acetyl-CoA + Dihydrolipoamide in the cytosol. Pyruvate dehydrogenase (dihydrolipoamide) reversible (EC 2.3.1.12, 2.3.1.168), encoded by PP_0338.
Subsystem: Gluconeogenesis

- O2 + L-Phenylalanine + Tetrahydromonapterin -> Dihydromonapterin + H2O + L-Tyrosine in the cytosol. L Phenylalanine tetrahydrobiopterinoxygen oxidoreductase  Tetrahydromonapterin, encoded by PP_4490 and PP_4491.
Subsystem: Aromatic Compounds Degradation, Homogentisate pathway

- NADH + 2 Rubredoxin oxidized <-> H+ + NAD+ + 2 Rubredoxin reduced in the cytosol. Rubredoxin oxidoreductase, encoded by PP_5371 or (PP_5315 and PP_5314).
Subsystem: Energy Metabolism

- ATP + H+ + Sulfate -> Adenosine 5'-phosphosulfate + Diphosphate in the cytosol. Sulfate adenylyltransferase (EC 2.7.7.4), encoded by PP_1303 and PP_1304.
- DUDP + H2O -> DUMP + H+ + Phosphate in the cytosol. Nucleoside-diphosphatase (dUDP) (EC 3.6.1.23), encoded by PP_5286.
Subsystem: Nucleotides

- Hydrogen peroxide + Reduced thioredoxin -> 2 H2O + Oxidized thioredoxin in the cytosol. Hydrogen peroxide reductase (thioredoxin) (EC 1.11.1.15, 1.11.1.16), encoded by (PP_1235 and PP_5215) or (PP_1235 and PP_0510) or (PP_1235 and PP_5069).
Subsystem: Cofactor and Prosthetic Group Metabolism

- 2 H+ + H2O + Urea -> CO2 + 2 Ammonium in the cytosol. Urease (EC 3.5.1.5), encoded by PP_2843 and PP_2844 and PP_2845 and PP_2842 and PP_2846 and PP_2848 and PP_2849 and PP_2847.
Subsystem: UREA CYCLE

- ATP + 2 H+ + Pantetheine 4'-phosphate -> Dephospho-CoA + Diphosphate in the cytosol. ATP:pantetheine-4'-phosphate adenylyltransferase (EC 2.7.7.3), encoded by PP_5123.
Subsystem: Cofactor and Prosthetic Group Biosynthesis, Pantothenate and CoA Biosynthesis

- H+ + GTP + D-Mannose 1-phosphate -> GDP-D-mannose + Diphosphate in the cytosol. Mannose 1 phosphate guanylyltransferase (EC 2.7.7.13), encoded by PP_1277 or PP_1776.
Subsystem: Fructose and mannose metabolism

- ATP + Glycine + 5-Phospho-beta-D-ribosylamine -> ADP + N1-(5-Phospho-D-ribosyl)glycinamide + 2 H+ + Phosphate in the cytosol. Phosphoribosylamine---glycine ligase (EC 6.3.4.13), encoded by PP_4823.
Subsystem: Purine metabolism (De novo)

- R Acetoin + CoA + NAD+ -> Acetaldehyde + Acetyl-CoA + H+ + NADH in the cytosol. Acetoin dehydrogenase, encoded by PP_0555 and PP_0554 and PP_0553 and PP_0556.
Subsystem: Alternate Carbon, Butanediol Metabolism

- Formaldehyde + H2O + NAD+ -> Formate + 2 H+ + NADH in the cytosol. Aldehyde dehydrogenase  formaldehyde  NAD (EC 1.2.1.46), encoded by PP_0328 or PP_3970.
Subsystem: Redox Metabolism

- ATP + Biotin + H+ -> Biotinyl 5 AMP + Diphosphate in the cytosol. Biotin acetyl CoA carboxylase ligase (EC 6.2.1.11, 6.3.4.10, 6.3.4.11), encoded by PP_0437.
Subsystem: Biotin metabolism

- FAD + H2O + D-phenylalanine -> FADH2 + Ammonium + Phenylpyruvate in the cytosol. D Amino acid dehydrogenase  phe D, encoded by PP_5270 or PP_4434 or PP_2246.
Subsystem: Phenylalanine metabolism

- CTP + H+ + H2O -> Ammonium + UTP in the cytosol. DCTP deaminase (EC 3.5.4.13), encoded by PP_1100.
Subsystem: Pyrimidine metabolism

- CoA + 3-Oxoadipyl-CoA -> Acetyl-CoA + Succinyl-CoA in the cytosol. 3-oxoadipyl-CoA thiolase (EC 2.3.1.16, 2.3.1.174), encoded by PP_3280 or PP_1377.
Subsystem: Benzoate degradation

- 4-Hydroxy-benzyl alcohol + NAD+ <-> 4-Hydroxybenzaldehyde + H+ + NADH in the cytosol. 4 hydroxy benzyl alcohol dehydrogenase, no gene assigned.
Subsystem: Cofactor and Prosthetic Group Biosynthesis, Thiamine Metabolism